C5-Branched dibasic acid metabolism in Amphibacillus xylanus (strain ATCC 51415 / DSM 6626 / JCM 7361 / LMG 17667 / NBRC 15112 / Ep01)
Subsystem of Path2Models BMID000000142278, a genome-scale metabolic model of Amphibacillus xylanus (strain ATCC 51415 / DSM 6626 / JCM 7361 / LMG 17667 / NBRC 15112 / Ep01). It holds 4 reactions and 5 genes.
The model assigns no subsystems; reactions are grouped by the KEGG pathway of their KEGG reaction, so a group may be only a fragment of its pathway. Arrows are two-way because the pipeline did not curate directions.

1. R03898, EC 4.2.1.35
   H2O + citraconate(2-) <=> D-erythro-3-methylmalate(2-)  (intracellular)
   Genes: AXY_16500 or AXY_16510

2. (2R,3S)-3-methylmalate:NAD+ oxidoreductase, EC 1.1.1.85, 1.1.1.n5
   NADH(2-) + CO(2) + 2-oxobutanoate <=> D-erythro-3-methylmalate(2-) + NAD(+)  (intracellular)
   Genes: AXY_16490

3. (R)-2-Methylmalate hydro-lyase, EC 4.2.1.35
   H2O + citraconate(2-) <=> D-citramalate(2-)  (intracellular)
   Genes: AXY_16500 or AXY_16510

4. pyruvate:pyruvate acetaldehydetransferase (decarboxylating), EC 2.2.1.6, 4.1.3.18
   H(+) + 2 pyruvate <=> CO(2) + 2-acetyllactate  (intracellular)
   Genes: AXY_16450 or AXY_16460

Genes: AXY_16500, AXY_16510, AXY_16490, AXY_16450, AXY_16460